Generated by homology with MetaCyc database (JunGeng/Microbiota-D3): pyruvate fermentation to hexanol (engineered)
Organism: Coprococcus comes ATCC 27758
6 reactions and 5 genes.

1. 3-hydroxyhexanoyl-CoA dehydrogenase (RXN-12570), EC 1.1.1.35
   3-oxohexanoyl-CoA + NADH + H+ => NAD+ + (S)-3-hydroxyhexanoyl-CoA  (system)
   Genes: WP_044998934.1
   Evidence: PMID 21707101

2. 3-hydroxyhexanoyl-CoA dehydratase (RXN-12567), EC 4.2.1.17
   (S)-3-hydroxyhexanoyl-CoA => trans-hex-2-enoyl-CoA + H2O  (system)
   Genes: NQ556_RS04495
   Evidence: PMID 21707101

3. pyruvate synthase;pyruvate:ferredoxin oxidoreductase;pyruvate ferredoxin oxidoreductase;pyruvate-ferredoxin oxidoreductase (PYRUFLAVREDUCT-RXN), EC 1.2.7.1
   CoA + 2 Oxidized-ferredoxins + pyruvate <=> acetyl-CoA + CO2 + H+ + 2 Reduced-ferredoxins  (system)
   Genes: nifJ

4. acetyl-CoA C-acetyltransferase;acetoacetyl-CoA thiolase;acetyl-CoA acetyltransferase;acetoacetyl-CoA beta-ketothiolase (ACETYL-COA-ACETYLTRANSFER-RXN), EC 2.3.1.9
   2 acetyl-CoA <=> acetoacetyl-CoA + CoA  (system)
   Genes: WP_008371922.1 or NQ556_RS04475

5. (S)-3-hydroxybutyryl-CoA dehydrogenase;hydroxybutyryl-coA dehydrogenase;(S)-3-hydroxybutanoyl-CoA dehydrogeanse (RXN-11662), EC 1.1.1.35
   NAD+ + (S)-3-hydroxybutanoyl-CoA <=> acetoacetyl-CoA + NADH + H+  (system)
   Genes: WP_044998934.1

6. crotonyl-CoA hydratase;(S)-3-hydroxybutanoyl-CoA hydratase;crotonase;(S)-3-hydroxybutanoyl-CoA hydro-lyase (crotonoyl-CoA-forming);3-hydroxybutyryl-CoA dehydratase (RXN-11667), EC 4.2.1.150
   (S)-3-hydroxybutanoyl-CoA <=> crotonyl-CoA + H2O  (system)
   Genes: NQ556_RS04495